Pyrimidine synthesis in Bacteroides vulgatus ERR2221259
Subsystem of AGORA2 Bacteroides vulgatus ERR2221259, a genome-scale metabolic model of Bacteroides vulgatus ERR2221259, version 2.01. It holds 23 reactions and 18 genes.

- 2 ATP + L-glutamine + H2O + Bicarbonate → 2 ADP + Carbamoyl phosphate + L-glutamate + 2 H+ + phosphate in the cytosol. Carbamoyl-Phosphate Synthase (Glutamine-Hydrolysing) (EC 6.3.5.5), encoded by (ERR2221259.contigs.RAST.CDS.3881 or ERR2221259.contigs.RAST.CDS.3547) and ERR2221259.contigs.RAST.CDS.3880. Rhea 18636; KEGG R00575; MetaNetX MNXR96485.
- L-aspartate + Carbamoyl phosphate → N-Carbamoyl-L-aspartate + H+ + phosphate in the cytosol. aspartate carbamoyltransferase (EC 2.1.3.2), encoded by ERR2221259.contigs.RAST.CDS.1835 or ERR2221259.contigs.RAST.CDS.1834. Rhea 20016; KEGG R01397; MetaNetX MNXR96080.
- (S)-dihydroorotate + H2O ⇌ N-Carbamoyl-L-aspartate + H+ in the cytosol. Dihydroorotase (EC 3.5.2.3), encoded by ERR2221259.contigs.RAST.CDS.4333. Rhea 24299; KEGG R01993; MetaNetX MNXR97428.
- ATP + L-glutamine + H2O + UTP → ADP + CTP + L-glutamate + 2 H+ + phosphate in the cytosol. CTP Synthase (Glutamine) (EC 6.3.4.2), encoded by ERR2221259.contigs.RAST.CDS.1821. Rhea 26429; KEGG R00573; MetaNetX MNXR96945.
- (S)-dihydroorotate + Ubiquinone-8 → Orotate + Ubiquinol-8 in the cytosol. dihydoorotic acid dehydrogenase (quinone8) (EC 1.3.5.2), encoded by ERR2221259.contigs.RAST.CDS.1867 and ERR2221259.contigs.RAST.CDS.1868. MetaNetX MNXR68704.
- Orotate + 5-Phospho-alpha-D-ribose 1-diphosphate → Orotidine 5-phosphate + Diphosphate in the cytosol. Orotidine-5-phosphate pyrophosphate phosphoribosyltransferase (EC 2.4.2.10), encoded by ERR2221259.contigs.RAST.CDS.4445. MetaNetX MNXR69599.
- H+ + Orotidine 5-phosphate → CO2 + UMP in the cytosol. Orotidine-5-Phosphate Decarboxylase (EC 4.1.1.23), encoded by ERR2221259.contigs.RAST.CDS.2445. Rhea 11599; KEGG R00965; MetaNetX MNXR102190.
- (S)-dihydroorotate + Menaquinone 8 → Menaquinol 8 + Orotate in the cytosol. dihydroorotic acid (menaquinone-8) (EC 1.3.5.2), encoded by ERR2221259.contigs.RAST.CDS.1867 and ERR2221259.contigs.RAST.CDS.1868. MetaNetX MNXR26702.
- ATP + Uridine → ADP + H+ + UMP in the cytosol. Uridine Kinase (ATP:Uridine) (EC 2.7.1.213, 2.7.1.48), encoded by ERR2221259.contigs.RAST.CDS.1961 or ERR2221259.contigs.RAST.CDS.428. KEGG R00964; MetaNetX MNXR105162.
- Cytidine + dCTP → CMP + dCDP + H+ in the cytosol. cytidine kinase (dCTP:Cytidine) (EC 2.7.1.48), encoded by ERR2221259.contigs.RAST.CDS.1961. MetaNetX MNXR73903.
- Cytidine + dUTP → CMP + dUDP + H+ in the cytosol. cytidine kinase (dUTP:Cytidine) (EC 2.7.1.48), encoded by ERR2221259.contigs.RAST.CDS.1961. MetaNetX MNXR73904.
- Cytidine + dATP → CMP + dADP + H+ in the cytosol. cytidine kinase (dATP:Cytidine) (EC 2.7.1.48), encoded by ERR2221259.contigs.RAST.CDS.1961. MetaNetX MNXR59265.
- Cytidine + dGTP → CMP + dGDP + H+ in the cytosol. cytidine kinase (dGTP:Cytidine) (EC 2.7.1.48), encoded by ERR2221259.contigs.RAST.CDS.1961. MetaNetX MNXR73843.
- Cytidine + dTTP → CMP + dTDP + H+ in the cytosol. cytidine kinase (dTTP:Cytidine) (EC 2.7.1.48), encoded by ERR2221259.contigs.RAST.CDS.1961. MetaNetX MNXR73844.
- GTP + Uridine → GDP + H+ + UMP in the cytosol. uridine kinase (GTP:Uridine) (EC 2.7.1.48), encoded by ERR2221259.contigs.RAST.CDS.1961 or ERR2221259.contigs.RAST.CDS.428. KEGG R00968; MetaNetX MNXR105163.
- ITP(3-) + Uridine → H+ + IDP(3-) + UMP in the cytosol. uridine kinase (ITP:Uridine) (EC 2.7.1.48), encoded by ERR2221259.contigs.RAST.CDS.1961 or ERR2221259.contigs.RAST.CDS.428. KEGG R00970; MetaNetX MNXR105164.
- Uridine + UTP → H+ + UDP + UMP in the cytosol. uridine kinase (UTP:Uridine) (EC 2.7.1.48), encoded by ERR2221259.contigs.RAST.CDS.1961. MetaNetX MNXR73712.
- dCTP + Uridine → dCDP + H+ + UMP in the cytosol. uridine kinase (dCTP:Uridine) (EC 2.7.1.48), encoded by ERR2221259.contigs.RAST.CDS.1961. MetaNetX MNXR73895.
- dUTP + Uridine → dUDP + H+ + UMP in the cytosol. uridine kinase (dUTP:Uridine) (EC 2.7.1.48), encoded by ERR2221259.contigs.RAST.CDS.1961. MetaNetX MNXR73896.
- dATP + Uridine → dADP + H+ + UMP in the cytosol. uridine kinase (dATP:Uridine) (EC 2.7.1.48), encoded by ERR2221259.contigs.RAST.CDS.1961. MetaNetX MNXR59266.
- dGTP + Uridine → dGDP + H+ + UMP in the cytosol. uridine kinase (dGTP:Uridine) (EC 2.7.1.48), encoded by ERR2221259.contigs.RAST.CDS.1961. MetaNetX MNXR73814.
- dTTP + Uridine → dTDP + H+ + UMP in the cytosol. uridine kinase (dTTP:Uridine) (EC 2.7.1.48), encoded by ERR2221259.contigs.RAST.CDS.1961. MetaNetX MNXR73845.
- alpha-D-Ribose 5-phosphate + uracil ⇌ H2O + Pseudouridine 5-phosphate in the cytosol. yUMP synthetase (EC 4.2.1.70), encoded by (ERR2221259.contigs.RAST.CDS.2486 and ERR2221259.contigs.RAST.CDS.1389) or (unknown gene and ERR2221259.contigs.RAST.CDS.1989 and unknown gene and ERR2221259.contigs.RAST.CDS.2706 and unknown gene and ERR2221259.contigs.RAST.CDS.4142). MetaNetX MNXR70083.

Genes: ERR2221259.contigs.RAST.CDS.1835, ERR2221259.contigs.RAST.CDS.1834, ERR2221259.contigs.RAST.CDS.3881, ERR2221259.contigs.RAST.CDS.3547, ERR2221259.contigs.RAST.CDS.3880, ERR2221259.contigs.RAST.CDS.1821, ERR2221259.contigs.RAST.CDS.1867, ERR2221259.contigs.RAST.CDS.1868, ERR2221259.contigs.RAST.CDS.4333, ERR2221259.contigs.RAST.CDS.2445, ERR2221259.contigs.RAST.CDS.4445, ERR2221259.contigs.RAST.CDS.1961, ERR2221259.contigs.RAST.CDS.428, ERR2221259.contigs.RAST.CDS.2486, ERR2221259.contigs.RAST.CDS.1389, ERR2221259.contigs.RAST.CDS.1989, ERR2221259.contigs.RAST.CDS.2706, ERR2221259.contigs.RAST.CDS.4142